# Pentose phosphate pathway - Francisella philomiragia subsp. philomiragia ATCC 25017
KEGG pathway fph00030
Organism: Francisella philomiragia subsp. philomiragia ATCC 25017 (Prokaryotes > Bacteria > other Gammaproteobacteria > Francisella)
Genes are placed on KEGG's reference pathway by orthology. The organism may not use every step.
Class: Metabolism > Carbohydrate metabolism

The pentose phosphate pathway is a process of glucose turnover that produces NADPH as reducing equivalents and pentoses as essential parts of nucleotides. There are two different phases in the pathway. One is irreversible oxidative phase in which glucose-6P is converted to ribulose-5P by oxidative decarboxylation, and NADPH is generated. The other is reversible non-oxidative phase in which phosphorylated sugars are interconverted to generate xylulose-5P, ribulose-5P, and ribose-5P. Phosphoribosyl pyrophosphate (PRPP) formed from ribose-5P is an activated compound used in the biosynthesis of histidine and purine/pyrimidine nucleotides. This pathway map also shows the Entner-Doudoroff pathway where 6-P-gluconate is dehydrated and then cleaved into pyruvate and glyceraldehyde-3P.

Pentose phosphate pathway, non-oxidative phase, fructose-6P => ribose-5P (module M00007, complete in this genome)
Step 1: D-Fructose 6-phosphate + D-Glyceraldehyde 3-phosphate <=> D-Erythrose 4-phosphate + D-Xylulose 5-phosphate (R01067, EC 2.2.1.1). Catalysed by transketolase: Fphi_1355.
Step 2: D-Erythrose 4-phosphate + D-Fructose 6-phosphate <=> Sedoheptulose 7-phosphate + D-Glyceraldehyde 3-phosphate. Sedoheptulose 7-phosphate + D-Glyceraldehyde 3-phosphate <=> D-Erythrose 4-phosphate + D-Fructose 6-phosphate (R08575, EC 2.2.1.2). Catalysed by transaldolase: Fphi_1678.
Step 3: Sedoheptulose 7-phosphate + D-Glyceraldehyde 3-phosphate <=> D-Ribose 5-phosphate + D-Xylulose 5-phosphate (R01641, EC 2.2.1.1). Catalysed by transketolase: Fphi_1355.
Step 4: D-Xylulose 5-phosphate <=> D-Ribulose 5-phosphate. D-Ribulose 5-phosphate <=> D-Xylulose 5-phosphate (R01529, EC 5.1.3.1). Catalysed by ribulose-phosphate 3-epimerase: Fphi_1467.
Step 5: D-Ribulose 5-phosphate <=> D-Ribose 5-phosphate. D-Ribose 5-phosphate <=> D-Ribulose 5-phosphate (R01056, EC 5.3.1.6). Catalysed by ribose 5-phosphate isomerase A: Fphi_0102.

Pentose phosphate pathway (Pentose phosphate cycle) (module M00004, partly present)
Step 1: beta-D-Glucose 6-phosphate => D-Glucono-1,5-lactone 6-phosphate. Reaction R02736 or R10907. No gene is listed for this step.
Step 2: D-Glucono-1,5-lactone 6-phosphate => 6-Phospho-D-gluconate. Reaction R02035. No gene is listed for this step.
Step 3: 6-Phospho-D-gluconate => D-Ribulose 5-phosphate. Reaction R01528 or R10221. No gene is listed for this step.
Step 4: D-Ribulose 5-phosphate <=> D-Xylulose 5-phosphate. Reaction R01529 (Fphi_1467), as in step 4 of module M00007.
Step 5: From the product of step 3: D-Ribulose 5-phosphate <=> D-Ribose 5-phosphate. Reaction R01056 (Fphi_0102), as in step 5 of module M00007.
Step 6: D-Ribose 5-phosphate + D-Xylulose 5-phosphate <=> Sedoheptulose 7-phosphate + D-Glyceraldehyde 3-phosphate. Reaction R01641 (Fphi_1355), as in step 3 of module M00007.
Step 7: Sedoheptulose 7-phosphate + D-Glyceraldehyde 3-phosphate <=> D-Erythrose 4-phosphate + D-Fructose 6-phosphate. Reaction R08575 (Fphi_1678), as in step 2 of module M00007.
Step 8: D-Erythrose 4-phosphate + D-Xylulose 5-phosphate <=> D-Fructose 6-phosphate + D-Glyceraldehyde 3-phosphate. Reaction R01067 (Fphi_1355), as in step 1 of module M00007.
Step 9: D-Fructose 6-phosphate <=> alpha-D-Glucose 6-phosphate. alpha-D-Glucose 6-phosphate <=> D-Fructose 6-phosphate (R13199, EC 5.3.1.9). Catalysed by glucose-6-phosphate isomerase: Fphi_0158.
Step 10: alpha-D-Glucose 6-phosphate <=> beta-D-Glucose 6-phosphate (R02739, EC 5.3.1.9). Catalysed by glucose-6-phosphate isomerase: Fphi_0158.

Further reactions
- D-Fructose 1,6-bisphosphate <=> D-Glyceraldehyde 3-phosphate. D-Fructose 1,6-bisphosphate <=> Glycerone phosphate + D-Glyceraldehyde 3-phosphate (R01068, EC 4.1.2.13). Catalysed by fructose-bisphosphate aldolase, class II: Fphi_1359.
- D-Ribose 5-phosphate <=> 5-Phospho-alpha-D-ribose 1-diphosphate. ATP + D-Ribose 5-phosphate <=> AMP + 5-Phospho-alpha-D-ribose 1-diphosphate (R01049, EC 2.7.6.1). Catalysed by ribose-phosphate pyrophosphokinase: Fphi_1579.
- D-Fructose 1,6-bisphosphate => D-Fructose 6-phosphate. D-Fructose 1,6-bisphosphate + H2O <=> D-Fructose 6-phosphate + Orthophosphate (R00762, EC 3.1.3.11). Catalysed by fructose-1,6-bisphosphatase II: Fphi_0527.
- alpha-D-Glucose 6-phosphate <=> beta-D-Fructose 6-phosphate (R02740, EC 5.3.1.9). Catalysed by glucose-6-phosphate isomerase: Fphi_0158.
- D-Ribose <=> D-Ribose 5-phosphate. ATP + D-Ribose <=> ADP + D-Ribose 5-phosphate (R01051, EC 2.7.1.15). Catalysed by ribokinase: Fphi_0829.
- alpha-D-Ribose 1-phosphate <=> D-Ribose 5-phosphate (R01057, EC 5.4.2.2, 5.4.2.7). Catalysed by phosphoglucomutase: Fphi_0327; phosphopentomutase: Fphi_1015.
- 2-Deoxy-D-ribose 1-phosphate <=> 2-Deoxy-D-ribose 5-phosphate (R02749, EC 5.4.2.7). Catalysed by phosphopentomutase: Fphi_1015.
- 2-Deoxy-D-ribose 5-phosphate <=> D-Glyceraldehyde 3-phosphate. 2-Deoxy-D-ribose 5-phosphate <=> D-Glyceraldehyde 3-phosphate + Acetaldehyde (R01066, EC 4.1.2.4). Catalysed by deoxyribose-phosphate aldolase: Fphi_1016.
- Deoxyribose <=> 2-Deoxy-D-ribose 5-phosphate. 2-Deoxy-D-ribose 5-phosphate + ADP <=> Deoxyribose + ATP (R02750, EC 2.7.1.15). Catalysed by ribokinase: Fphi_0829.

Modules complete in this genome
- PRPP biosynthesis, ribose-5P => PRPP (M00005)
- Pentose phosphate pathway, non-oxidative phase, fructose-6P => ribose-5P (M00007)
